A KEGG organism pathway
Organism: Mycobacterium canettii CIPT 140070010 (Prokaryotes > Bacteria > Actinomycetota > Mycobacterium)
Derived from the reference map by orthology, which does not show that the pathway is active here.

Reaction sequence 1
(1) D-Fructose 6-phosphate => D-Glucosamine 6-phosphate. L-Glutamine + D-Fructose 6-phosphate <=> L-Glutamate + D-Glucosamine 6-phosphate (R00768, EC 2.6.1.16). Catalysed by glutamine---fructose-6-phosphate transaminase (isomerizing): glmS (BN42_50113).
(2) D-Glucosamine 6-phosphate => alpha-D-Glucosamine 1-phosphate. alpha-D-Glucosamine 1-phosphate <=> D-Glucosamine 6-phosphate (R02060, EC 5.4.2.10). Catalysed by phosphoglucosamine mutase: mrsA (BN42_50118).
(3) alpha-D-Glucosamine 1-phosphate => N-Acetyl-alpha-D-glucosamine 1-phosphate. Acetyl-CoA + alpha-D-Glucosamine 1-phosphate <=> CoA + N-Acetyl-alpha-D-glucosamine 1-phosphate (R05332, EC 2.3.1.157). Catalysed by bifunctional UDP-N-acetylglucosamine pyrophosphorylase / glucosamine-1-phosphate N-acetyltransferase: glmU (BN42_20842).
(4) N-Acetyl-alpha-D-glucosamine 1-phosphate => UDP-N-acetyl-alpha-D-glucosamine. UTP + N-Acetyl-alpha-D-glucosamine 1-phosphate <=> Diphosphate + UDP-N-acetyl-alpha-D-glucosamine (R00416, EC 2.7.7.23). Catalysed by bifunctional UDP-N-acetylglucosamine pyrophosphorylase / glucosamine-1-phosphate N-acetyltransferase: glmU.
(5) UDP-N-acetyl-alpha-D-glucosamine => UDP-N-acetyl-3-(1-carboxyvinyl)-D-glucosamine. Phosphoenolpyruvate + UDP-N-acetyl-alpha-D-glucosamine <=> UDP-N-acetyl-3-(1-carboxyvinyl)-D-glucosamine + Orthophosphate (R00660, EC 2.5.1.7). Catalysed by UDP-N-acetylglucosamine 1-carboxyvinyltransferase: murA (BN42_21211).
(6) UDP-N-acetyl-3-(1-carboxyvinyl)-D-glucosamine => UDP-N-acetylmuramate. UDP-N-acetylmuramate + NAD+ <=> UDP-N-acetyl-3-(1-carboxyvinyl)-D-glucosamine + NADH + H+ (R03191, EC 1.3.1.98). Catalysed by UDP-N-acetylmuramate dehydrogenase: murB (BN42_20208). Alternatively: UDP-N-acetylmuramate + NADP+ <=> UDP-N-acetyl-3-(1-carboxyvinyl)-D-glucosamine + NADPH + H+ (R03192, EC 1.3.1.98). Catalysed by UDP-N-acetylmuramate dehydrogenase: murB.

Reaction sequence 2
(1) alpha-D-Glucose => alpha-D-Glucose 6-phosphate. ATP + alpha-D-Glucose <=> ADP + alpha-D-Glucose 6-phosphate (R01786, EC 2.7.1.2). Catalysed by glucokinase: BN42_20394. Alternatively: Polyphosphate + alpha-D-Glucose <=> Polyphosphate + alpha-D-Glucose 6-phosphate (R02189, EC 2.7.1.63). Catalysed by polyphosphate glucokinase: ppgK (BN42_40677).
(2) alpha-D-Glucose 6-phosphate => D-Glucose 1-phosphate. D-Glucose 1-phosphate <=> alpha-D-Glucose 6-phosphate (R00959, EC 5.4.2.2). Catalysed by phosphoglucomutase: pgm (BN42_41082).
(3) D-Glucose 1-phosphate => UDP-glucose. UTP + D-Glucose 1-phosphate <=> Diphosphate + UDP-glucose (R00289, EC 2.7.7.9). Catalysed by UTP--glucose-1-phosphate uridylyltransferase: galU (BN42_20815).

Reaction sequence 3
(1) D-Glucose 1-phosphate => dTDP-glucose. dTTP + D-Glucose 1-phosphate <=> Diphosphate + dTDP-glucose (R02328, EC 2.7.7.24). Catalysed by glucose-1-phosphate thymidylyltransferase: rmlA (BN42_20063).
(2) dTDP-glucose => dTDP-4-oxo-6-deoxy-D-glucose. dTDP-glucose <=> dTDP-4-oxo-6-deoxy-D-glucose + H2O (R06513, EC 4.2.1.46). Catalysed by dTDP-glucose 4,6-dehydratase: rmlB (BN42_50143), rfbB (BN42_90307).
(3) dTDP-4-oxo-6-deoxy-D-glucose <=> dTDP-4-dehydro-beta-L-rhamnose (R06514, EC 5.1.3.13). Catalysed by dTDP-4-dehydrorhamnose 3,5-epimerase: rmlC (BN42_50144).
(4) dTDP-4-dehydro-beta-L-rhamnose => dTDP-L-rhamnose. dTDP-L-rhamnose + NADP+ <=> dTDP-4-dehydro-beta-L-rhamnose + NADPH + H+ (R02777, EC 1.1.1.133). Catalysed by dTDP-4-dehydrorhamnose reductase: rmlD (BN42_41317).

Reaction sequence 4
(1) D-Fructose 6-phosphate <=> D-Mannose 6-phosphate. D-Mannose 6-phosphate <=> D-Fructose 6-phosphate (R00772, EC 5.3.1.8). Catalysed by mannose-6-phosphate isomerase: manA (BN42_41305).
(2) D-Mannose 6-phosphate <=> D-Mannose 1-phosphate (R01818, EC 5.4.2.8). Catalysed by phosphomannomutase: pmmA (BN42_41307), pmmB (BN42_41367).
(3) D-Mannose 1-phosphate => GDP-mannose. GTP + D-Mannose 1-phosphate <=> Diphosphate + GDP-mannose (R00885, EC 2.7.7.13). Catalysed by mannose-1-phosphate guanylyltransferase: manB (BN42_41315).

Reaction sequence 5
(1) GDP-mannose => GDP-4-dehydro-6-deoxy-D-mannose. GDP-mannose <=> GDP-4-dehydro-6-deoxy-D-mannose + H2O (R00888, EC 4.2.1.47). Catalysed by GDPmannose 4,6-dehydratase: gmd (BN42_21441).
(2) GDP-4-dehydro-6-deoxy-D-mannose => GDP-6-deoxy-D-mannose. GDP-6-deoxy-D-mannose + NAD+ <=> GDP-4-dehydro-6-deoxy-D-mannose + NADH + H+ (R03397, EC 1.1.1.281). Catalysed by GDP-4-dehydro-6-deoxy-D-mannose reductase: gca (BN42_10151). Alternatively: GDP-6-deoxy-D-mannose + NADP+ <=> GDP-4-dehydro-6-deoxy-D-mannose + NADPH + H+ (R03399, EC 1.1.1.281). Catalysed by GDP-4-dehydro-6-deoxy-D-mannose reductase: gca.

Reaction sequence 6
(1) alpha-D-Galactose => alpha-D-Galactose 1-phosphate. ATP + alpha-D-Galactose <=> ADP + alpha-D-Galactose 1-phosphate (R01092, EC 2.7.1.6). Catalysed by galactokinase: galK (BN42_20364).
(2) alpha-D-Galactose 1-phosphate => UDP-alpha-D-galactose. UDP-glucose + alpha-D-Galactose 1-phosphate <=> D-Glucose 1-phosphate + UDP-alpha-D-galactose (R00955, EC 2.7.7.12). Catalysed by UDPglucose--hexose-1-phosphate uridylyltransferase: galT (BN42_20363).

Reaction sequence 7
(1) UDP-glucose <=> UDP-alpha-D-galactose (R00291, EC 5.1.3.2). Catalysed by UDP-glucose 4-epimerase: galE (BN42_20231), galE (BN42_90135).
(2) UDP-alpha-D-galactose <=> UDP-alpha-D-galactofuranose (R00505, EC 5.4.99.9). Catalysed by UDP-galactopyranose mutase: glf (BN42_90332).

Reaction sequence 8 (genes listed for only part of it)
(1) Sedoheptulose 7-phosphate <=> D-glycero-alpha-D-manno-Heptose 7-phosphate (R09769, EC 5.3.1.28). Catalysed by D-sedoheptulose 7-phosphate isomerase: gmhA (BN42_10152).
(2) D-glycero-alpha-D-manno-Heptose 7-phosphate => D-glycero-alpha-D-manno-Heptose 1,7-bisphosphate. D-glycero-alpha-D-manno-Heptose 7-phosphate + ATP <=> D-glycero-alpha-D-manno-Heptose 1,7-bisphosphate + ADP (R09770, EC 2.7.1.168). Catalysed by D-glycero-alpha-D-manno-heptose-7-phosphate kinase: BN42_10154.
(3) D-glycero-alpha-D-manno-Heptose 1,7-bisphosphate => D-glycero-alpha-D-manno-Heptose 1-phosphate. D-glycero-alpha-D-manno-Heptose 1,7-bisphosphate + H2O <=> D-glycero-alpha-D-manno-Heptose 1-phosphate + Orthophosphate (R09771, EC 3.1.3.83). Catalysed by D-glycero-D-manno-heptose 1,7-bisphosphate phosphatase: gmhB (BN42_10153).
(4) D-glycero-alpha-D-manno-Heptose 1-phosphate => GDP-D-glycero-alpha-D-manno-heptose. Reaction R09772. No gene is listed for this step.

Further reactions
- Sedoheptulose 7-phosphate <=> D-glycero-beta-D-manno-Heptose 7-phosphate (R05645, EC 5.3.1.28). Catalysed by D-sedoheptulose 7-phosphate isomerase: gmhA.
- D-glycero-beta-D-manno-Heptose 1,7-bisphosphate => D-glycero-beta-D-manno-Heptose 1-phosphate. D-glycero-beta-D-manno-Heptose 1,7-bisphosphate + H2O <=> D-glycero-beta-D-manno-Heptose 1-phosphate + Orthophosphate (R05647, EC 3.1.3.82). Catalysed by D-glycero-D-manno-heptose 1,7-bisphosphate phosphatase: gmhB.
- dTDP-4-oxo-6-deoxy-D-glucose => dTDP-4-amino-4,6-dideoxy-D-galactose. dTDP-4-amino-4,6-dideoxy-D-galactose + 2-Oxoglutarate <=> dTDP-4-oxo-6-deoxy-D-glucose + L-Glutamate (R04438, EC 2.6.1.59). Catalysed by dTDP-4-amino-4,6-dideoxygalactose transaminase: rffA (BN42_21430).
- UDP-glucose => UDP-glucuronate. UDP-glucose + H2O + 2 NAD+ <=> UDP-glucuronate + 2 NADH + 2 H+ (R00286, EC 1.1.1.22). Catalysed by UDPglucose 6-dehydrogenase: rkpK (BN42_20052).
- GDP-4-dehydro-6-deoxy-D-mannose => GDP-L-fucose. GDP-L-fucose + NADP+ <=> GDP-4-dehydro-6-deoxy-D-mannose + NADPH + H+ (R05692, EC 1.1.1.271). Catalysed by GDP-L-fucose synthase: epiA (BN42_21442).
- D-Glucose 1-phosphate => ADP-glucose. ATP + D-Glucose 1-phosphate <=> Diphosphate + ADP-glucose (R00948, EC 2.7.7.27). Catalysed by glucose-1-phosphate adenylyltransferase: glgC (BN42_21078).
- dTDP-6-deoxy-beta-L-talose <=> dTDP-L-rhamnose (R10279, EC 5.1.3.25). Catalysed by dTDP-L-rhamnose 4-epimerase: galeE3 (BN42_20274).
- alpha-D-Glucose 6-phosphate <=> D-Fructose 6-phosphate (R13199, EC 5.3.1.9). Catalysed by glucose-6-phosphate isomerase: pgi (BN42_20759).
- UDP-L-arabinose <=> UDP-L-arabinofuranose (R09009, EC 5.4.99.9). Catalysed by UDP-galactopyranose mutase: glf.

The pathway described above: Biosynthesis of nucleotide sugars - Mycobacterium canettii CIPT 140070010
KEGG pathway mcx01250
Class: Pathway map

Modules complete in this genome
- UDP-Glc biosynthesis, Glc => UDP-Glc (M00549)
- UDP-Gal biosynthesis, Gal => UDP-Gal (M00554)
- dTDP-L-Rha biosynthesis, Glc-1P => dTDP-L-Rha (M00793)
- UDP-GlcNAc biosynthesis, prokaryotes, Fru-6P => UDP-GlcNAc (M00909)
- UDP-MurNAc biosynthesis, Fru-6P => UDP-MurNAc (M00995)
- GDP-L-Fuc biosynthesis, GDP-Man => GDP-L-Fuc (M01016)
- UDP-Galf biosynthesis, UDP-Glc => UDP-Galf (M01004)
- GDP-Man biosynthesis, Fru-6P => GDP-Man (M01000)
- GDP-D-Rha biosynthesis, GDP-Man => GDP-D-Rha (M01018)
